Organism: Rattus norvegicus
Category: Metabolic

Description
A triglyceride (TG, triacylglycerol, TAG, or triacylglyceride) is an ester derived from glycerol and three fatty acids. Triglycerides are the main constituents of body fat in humans and other animals, as well as vegetable fat. They are also present in the blood to enable the bidirectional transference of adipose fat and blood glucose from the liver, and are a major component of human skin oils (Wikipedia). De novo biosynthesis of triglycerides is also known as the phosphatidic acid pathway, and it is mainly associated with the liver and adipose tissue. All membrane-localized enzymes are coloured dark green in the image. First, dihydroxyacetone phosphate (or glycerone phosphate) from glycolysis is used by the cytosolic enzyme glycerol-3-phosphate dehydrogenase [NAD(+)] to synthesize sn-glycerol 3-phosphate. Second, the mitochondrial outer membrane enzyme glycerol-3-phosphate acyltransferase esterifies an acyl-group to the sn-1 position of sn-glycerol 3-phosphate to form 1-acyl-sn-glycerol 3-phosphate (lysophosphatidic acid or LPA). The next three steps are localized to the endoplasmic reticulum membrane. The enzyme 1-acyl-sn-glycerol-3-phosphate acyltransferase converts LPA into phosphatidic acid (1,2-diacyl-sn-glycerol 3-phosphate) by esterifying an acyl-group to the sn-2 position of the glycerol backbone. Next, magnesium-dependent phosphatidate phosphatase catalyzes the conversion of phosphatidic acid into diacylglycerol. Last, the enzyme diacylglycerol O-acyltransferase synthesizes triacylglycerol from diacylglycerol and a fatty acyl-CoA.

Reactions
1. NADH + Dihydroxyacetone phosphate + Hydrogen Ion => NAD + Glycerol 3-phosphate; catalysed by Glycerol-3-phosphate dehydrogenase [NAD(+)], cytoplasmic (Gpd1l)
2. Heneicosanoyl-CoA + Glycerol 3-phosphate => Coenzyme A + LPA(21:0/0:0); catalysed by Glycerol-3-phosphate acyltransferase 2, mitochondrial (Gpat2)
3. Transport: LPA(21:0/0:0) [Mitochondrial Outer Membrane] => LPA(21:0/0:0) [Endoplasmic Reticulum Membrane]
4. Heneicosanoyl-CoA + LPA(21:0/0:0) => Coenzyme A + PA(21:0/21:0); catalysed by 1-acylglycerol-3-phosphate O-acyltransferase 1
5. Water + PA(21:0/21:0) => Phosphate + DG(21:0/21:0/0:0); catalysed by Lipin 2
6. Anteisopentadecanoyl-CoA + DG(21:0/21:0/0:0) => Coenzyme A + TG(21:0/21:0/a-15:0); catalysed by Diacylglycerol O-acyltransferase (Dgat1)

Linked pathways
Glycolysis via Dihydroxyacetone phosphate

Proteins
Glycerol-3-phosphate dehydrogenase [NAD(+)] (Gpd1l, D3ZAP9); Glycerol-3-phosphate acyltransferase 2, mitochondrial (Gpat2, D3ZI76); 1-acylglycerol-3-phosphate O-acyltransferase 1; Lipin 2; Diacylglycerol O-acyltransferase 1 (Dgat1, Q9ERM3)

Metabolites
Anteisopentadecanoyl-CoA; Coenzyme A; DG(21:0/21:0/0:0); Dihydroxyacetone phosphate; Glycerol 3-phosphate; Heneicosanoyl-CoA; Hydrogen Ion; LPA(21:0/0:0); NAD; NADH; PA(21:0/21:0); Phosphate; TG(21:0/21:0/a-15:0); Water

Pathway: De Novo Triacylglycerol Biosynthesis TG(21:0/21:0/a-15:0) (SMP0105850, PW106891)